proline synthesis in Arabidopsis thaliana
Subsystem of ArabidopsisCoreModel (emilpaulitz/PCM), a genome-scale metabolic model of Arabidopsis thaliana. It holds 10 reactions and 7 genes.
The model file names no subsystems; reactions are grouped by the subsystem or pathway that their identifiers have in BiGG, VMH, KEGG or MetaCyc, so a group may be only a fragment of its pathway.

reaction | equation | compartment | EC | gene rule | PMID
Arginase_m | H+ + H2O + L-Arginine → L-Ornithine + Urea | mitochondrion | 3.5.3.1 | ARGAH1 or ARGAH2 | -
Orn aminotransferase | 2-Oxoglutarate + L-Ornithine ⇌ L-Glutamate + Glutamate 5-semialdehyde | mitochondrion | 2.6.1.13 | DELTA-OAT | -
spontaneous | Glutamate 5-semialdehyde → H+ + H2O + 1-Pyrroline-5-carboxylate | mitochondrion | - | - | -
Glu kinase | ATP + L-Glutamate → ADP + Glutamate 5-phosphate | mitochondrion | 2.7.2.11 | P5CS1 or P5CS2 | -
GluSeA dehydrogenase | H+ + NADPH + Glutamate 5-phosphate → Orthophosphate + NADP+ + Glutamate 5-semialdehyde | mitochondrion | 1.2.1.41 | P5CS2 or P5CS1 | -
Urease_m | H+ + H2O + Urea → CO2 + 2 Ammonia | mitochondrion | 3.5.1.5 | URE | -
Glu kinase | ATP + L-Glutamate → ADP + Glutamate 5-phosphate | cytosol | 2.7.2.11 | P5CS1 or P5CS2 | -
GluSeA dehydrogenase | NADPH + Glutamate 5-phosphate → Orthophosphate + NADP+ + Glutamate 5-semialdehyde | cytosol | 1.2.1.41 | P5CS2 or P5CS1 | -
spontaneous | Glutamate 5-semialdehyde → H+ + H2O + 1-Pyrroline-5-carboxylate | cytosol | - | - | -
P5C reductase | H+ + NADH + 1-Pyrroline-5-carboxylate → NAD+ + L-Proline | cytosol | 1.5.1.2 | P5CR | -